One subsystem of 154288.0 (lanl/friendlyNets), a genome-scale metabolic model of Turicibacter sanguinis: 12 reactions and 15 genes.
The model file names no subsystems; reactions are grouped by the subsystem or pathway that their identifiers have in BiGG, VMH, KEGG or MetaCyc, so a group may be only a fragment of its pathway.

1. L-aspartate-4-semialdehyde hydro-lyase [adding pyruvate and cyclizing; (2S,4S)-4-hydroxy-2,3,4,5-tetrahydrodipicolinate-forming], EC 4.3.3.7
   Pyruvate + L-Aspartate4-semialdehyde ⇌ (2S,4S)-4-Hydroxy-2,3,4,5-tetrahydrodipicolinate + H2O + H+  (cytosol)
   Genes: QJS20148.1 or QJS19172.1

2. 2,3,4,5-tetrahydrodipicolinate:NADP+ 4-oxidoreductase
   H2O + NADP + tetrahydrodipicolinate ⇌ NADPH + H+ + (2S,4S)-4-Hydroxy-2,3,4,5-tetrahydrodipicolinate  (cytosol)
   Genes: QJS19455.1 or QJS19173.1

3. 2,3,4,5-tetrahydrodipicolinate:NAD+ 4-oxidoreductase, EC 1.17.1.8
   H2O + NAD + tetrahydrodipicolinate ⇌ NADH + H+ + (2S,4S)-4-Hydroxy-2,3,4,5-tetrahydrodipicolinate  (cytosol)
   Genes: QJS19455.1 or QJS19173.1

4. rxn03012, EC 3.5.99.-
   L-2-Amino-6-oxopimelate → H2O + H+ + tetrahydrodipicolinate  (cytosol)

5. Acetyl-CoA:L-2,3,4,5-tetrahydrodipicolinate N2-acetyltransferase, EC 2.3.1.89
   tetrahydrodipicolinate + H2O + Acetyl-CoA → L-2-Acetamido-6-oxopimelate + CoA  (cytosol)
   Genes: QJS20463.1

6. Acetyl-L,L-diaminopimelate aminotransferase, EC 2.6.1.-
   L-Glutamate + L-2-Acetamido-6-oxopimelate → N-acetyl-LL-2,6-diaminopimelate + 2-Oxoglutarate  (cytosol)

7. N6-Acetyl-LL-2,6-diaminoheptanedioate amidohydrolase, EC 3.5.1.47
   H2O + N-acetyl-LL-2,6-diaminopimelate → Acetate + LL-2,6-Diaminopimelate  (cytosol)

8. LL-2,6-Diaminoheptanedioate 2-epimerase, EC 5.1.1.7
   LL-2,6-Diaminopimelate ⇌ meso-2,6-Diaminopimelate  (cytosol)
   Genes: QJS17986.1

9. UDP-N-acetylmuramoyl-L-alanyl-D-glutamate:(L)-meso-2,6-diaminoheptanedioate gamma-ligase (ADP-forming), EC 6.3.2.13
   UDP-N-acetylmuramoyl-L-alanyl-D-glutamate + ATP + meso-2,6-Diaminopimelate → ADP + Phosphate + H+ + UDP-N-acetylmuramoyl-L-alanyl-D-gamma-glutamyl-meso-2-6-diaminopimelate  (cytosol)
   Genes: QJS20183.1 or QJS20224.1

10. UDP-N-acetylmuramoyl-L-alanyl-D-glutamyl-meso-2,6-diaminoheptanedioate:D-alanyl-D-alanine ligase(ADP-forming), EC 6.3.2.10, 6.3.2.15
   ATP + Ala-Ala + UDP-N-acetylmuramoyl-L-alanyl-D-gamma-glutamyl-meso-2-6-diaminopimelate → ADP + Phosphate + H+ + UDP-N-acetylmuramoyl-L-alanyl-D-glutamyl-6-carboxy-L-lysyl-D-alanyl- D-alanine  (cytosol)
   Genes: QJS18792.1 or QJS19122.1 or QJS20446.1 or QJS18700.1 or QJS18702.1 or QJS19123.1

11. meso-2,6-diaminoheptanedioate carboxy-lyase (L-lysine-forming), EC 4.1.1.20
   H+ + meso-2,6-Diaminopimelate → L-Lysine + CO2  (cytosol)
   Genes: QJS19169.1

12. 2,3,4,5-Tetrahydrodipicolinate:NADP+ oxidoreductase, EC 1.3.1.26
   NADP + tetrahydrodipicolinate ⇌ NADPH + H+ + Dihydrodipicolinate  (cytosol)
   Genes: QJS19455.1 or QJS19173.1

Genes: QJS20463.1, QJS17986.1, QJS20183.1, QJS20224.1, QJS19169.1, QJS18792.1, QJS19122.1, QJS20446.1, QJS18700.1, QJS18702.1, QJS19123.1, QJS19455.1, QJS19173.1, QJS20148.1, QJS19172.1

Subsystem: Lysine biosynthesis